One subsystem of 97138.0 (lanl/friendlyNets), a genome-scale metabolic model of Clostridium sp. MD294: 6 reactions and 5 genes.
The model file names no subsystems; reactions are grouped by the subsystem or pathway that their identifiers have in BiGG, VMH, KEGG or MetaCyc, so a group may be only a fragment of its pathway.

reaction | equation | compartment | EC | gene rule | PMID
UDP-N-acetylmuramoyl-L-alanyl-D-glutamyl-L-lysine:alanyl-D-alanine | Ala-Ala + UDP-N-acetylmuramoyl-L-alanyl-gamma-D-glutamyl-L-lysine + ATP => ADP + Phosphate + H+ + UDPMurAc(oyl-L-Ala-D-gamma-Glu-L-Lys-D-Ala-D-Ala) | cytosol | 6.3.2.10 | USF28645.1 | -
UDPMurAc(oyl-L-Ala-D-gamma-Glu-L-Lys-D-Ala-D-Ala):undecaprenyl-phosphate phospho-N-acetylmuramoyl-pentapeptide-transferase | Undecaprenylphosphate + UDPMurAc(oyl-L-Ala-D-gamma-Glu-L-Lys-D-Ala-D-Ala) <=> MurAc(oyl-L-Ala-D-gamma-Glu-L-Lys-D-Ala-D-Ala)-diphospho- undecaprenol + UMP | cytosol | 2.7.8.13 | USF31424.1 or USF28644.1 | -
UDP-N-acetylmuramoyl-L-alanyl-gamma-D-glutamyl-meso-2,6-diaminopimeloyl-D-alanyl-D-alanine:undecaprenyl-phosphate phospho-N-acetylmuramoyl-pentapeptide-transferase | UDP-N-acetylmuramoyl-L-alanyl-D-glutamyl-6-carboxy-L-lysyl-D-alanyl- D-alanine + Undecaprenylphosphate <=> UMP + Undecaprenyl-diphospho-N-acetylmuramoyl-L-alanyl-D-glutamyl-meso-2-6-diaminopimeloyl-D-alanyl-D-alanine | cytosol | 2.7.8.13 | USF31424.1 or USF28644.1 | -
UDP-N-acetyl-D-glucosamine:undecaprenyl-diphospho-N-acetylmuramoyl-L-alanyl-gamma-D-glutamyl-meso-2,6-diaminopimeloyl-D-alanyl-D-alanine 4-beta-N-acetylglucosaminlytransferase | UDP-N-acetylglucosamine + Undecaprenyl-diphospho-N-acetylmuramoyl-L-alanyl-D-glutamyl-meso-2-6-diaminopimeloyl-D-alanyl-D-alanine <=> UDP + Undecaprenyl-diphospho-N-acetylmuramoyl--N-acetylglucosamine-L-ala-D-glu-meso-2-6-diaminopimeloyl-D-ala-D-ala | cytosol | 2.4.1.227 | USF29598.1 | -
UDP-N-acetyl-D-glucosamine:N-acetyl-alpha-D-muramyl(oyl-L-Ala-gamma-D-Glu-L-Lys-D-Ala-D-Ala)-diphosphoundecaprenol 4-beta-N-acetylglucosaminlytransferase | UDP-N-acetylglucosamine + MurAc(oyl-L-Ala-D-gamma-Glu-L-Lys-D-Ala-D-Ala)-diphospho- undecaprenol <=> Undecaprenyl-diphospho-N-acetylmuramoyl-(N-acetylglucosamine)-L-alanyl-gamma-D-glutamyl-L-lysyl-D-alanyl-D-alanine + UDP | cytosol | 2.4.1.227 | USF29598.1 | -
Undecaprenyl-diphosphate phosphohydrolase | H2O + Bactoprenyl diphosphate => Phosphate + 2 H+ + Undecaprenylphosphate | cytosol | 3.6.1.27 | USF30306.1 | -

Subsystem: Peptidoglycan biosynthesis